Geraniol degradation in Lacticaseibacillus casei UW4
Subsystem of Lactobacillus casei UW4 (Tjmoutinho/Lactobacillus), a genome-scale metabolic model of Lacticaseibacillus casei UW4. It holds 3 reactions and 1 gene.
The model file names no subsystems; reactions are grouped by the subsystem or pathway that their identifiers have in BiGG, VMH, KEGG or MetaCyc, so a group may be only a fragment of its pathway.

- H2O + NAD + Geranial ⇌ NADH + 2 H+ + Geranic acid in the cytosol. rxn07875 (EC 1.2.1.-, 1.2.1.86), encoded by 1051661_._4_._peg_._2397.
- H2O + NAD + (R)-(+)-Citronellal ⇌ NADH + 2 H+ + Citronellate in the cytosol. rxn07876 (EC 1.2.1.-), encoded by 1051661_._4_._peg_._2397.
- H2O + NAD + (S)-(-)-Citronellal ⇌ NADH + 2 H+ + Citronellate in the cytosol. rxn07885 (EC 1.2.1.-), encoded by 1051661_._4_._peg_._2397.